2702.327 (emmamglass/bacterialvaginosis_interactions): Phenylalanine, tyrosine and tryptophan biosynthesis
Organism: Gardnerella vaginalis
14 reactions and 13 genes.
The model file names no subsystems; reactions are grouped by the subsystem or pathway that their identifiers have in BiGG, VMH, KEGG or MetaCyc, so a group may be only a fragment of its pathway.
Gene identifiers with a prefix, such as ptp:RCA23_c30470, appear to be sequence matches in KEGG and can belong to other species.

1. Shikimate 5-Dehydrogenase (rxn27110_c), EC 1.1.1.25, 1.1.1.282
   Shikimate + NADP ⇌ NADPH + H+ + 3-Dehydroshikimate  (cytosol)
   Genes: ptp:RCA23_c30470 or gvg:HMPREF0421_20764

2. 3-DEHYDROQUINATE-DEHYDRATASE-RXN (rxn30580_c), EC 4.2.1.10
   5-Dehydroquinate ⇌ 3-Dehydroshikimate + H2O  (cytosol)
   Genes: gvg:HMPREF0421_21085

3. ANPRT (rxn38274_c), EC 2.4.2.18
   Anthranilate + PRPP → N-5-phosphoribosyl-anthranilate + PPi + H+  (cytosol)
   Genes: daa:AKL17_1428

4. N-(5-Phospho-beta-D-ribosyl)anthranilate ketol-isomerase (rxn02508_c), EC 5.3.1.24
   N-5-phosphoribosyl-anthranilate ⇌ 1-(2-carboxyphenylamino)-1-deoxyribulose 5-phosphate  (cytosol)

5. 1-(2-Carboxyphenylamino)-1-Deoxy-D-Ribulose-5-Phosphate Carboxy-Lyase(Cyclizing) (rxn02507_c), EC 4.1.1.48
   1-(2-carboxyphenylamino)-1-deoxyribulose 5-phosphate + H+ → Indoleglycerol phosphate + H2O + CO2  (cytosol)

6. L-Arogenate hydro-lyase (decarboxylating) (rxn19253_c), EC 4.2.1.51, 4.2.1.91
   Pretyrosine + H+ → H2O + CO2 + L-Phenylalanine  (cytosol)
   Genes: bbay:A4V04_08065 or vbr:A6E01_16510 or gvh:HMPREF9231_0415

7. Dahpsyn-Rxn.N (rxn38069_c), EC 2.5.1.54, 4.1.2.15
   H2O + Phosphoenolpyruvate + D-Erythrose4-phosphate → DAHP + Phosphate  (cytosol)
   Genes: gvh:HMPREF9231_1207

8. 3-Dehydroquinate-Synthase-Rxn.D (rxn32559_c), EC 4.2.3.4
   DAHP → Phosphate + 5-Dehydroquinate  (cytosol)
   Genes: gvg:HMPREF0421_21086

9. ATP:shikimate 3-phosphotransferase (rxn38710_c), EC 2.7.1.71
   ATP + Shikimate ⇌ ADP + H+ + 3-phosphoshikimate  (cytosol)
   Genes: gvg:HMPREF0421_21086

10. 3-Phosphoshikimate 1-Carboxyvinyltransferase (rxn33166_c), EC 2.5.1.19
   3-phosphoshikimate + Phosphoenolpyruvate → Phosphate + 5-O--1-Carboxyvinyl-3-phosphoshikimate  (cytosol)
   Genes: gvg:HMPREF0421_20573

11. Chorismate Synthase (rxn32460_c), EC 4.2.3.5
   5-O--1-Carboxyvinyl-3-phosphoshikimate → Phosphate + Chorismate  (cytosol)
   Genes: gvh:HMPREF9231_0449

12. Chorismate Mutase (rxn33299_c), EC 5.4.99.5
   Chorismate → Prephenate  (cytosol)
   Genes: gvg:HMPREF0421_20057 or gvh:HMPREF9231_0415

13. Prephenate Dehydrogenase (rxn33078_c), EC 1.3.1.12
   NAD + Prephenate → NADH + CO2 + p-hydroxyphenylpyruvate  (cytosol)
   Genes: gvg:HMPREF0421_21121

14. Prephenate Dehydratase (rxn33346_c), EC 4.2.1.51, 4.2.1.91
   H+ + Prephenate → H2O + CO2 + Phenylpyruvate  (cytosol)
   Genes: bbay:A4V04_08065 or vbr:A6E01_16510 or gvh:HMPREF9231_0415